Path2Models BMID000000142461: Valine, leucine and isoleucine degradation
Organism: Mycoplasma gallisepticum NC08_2008.031-4-3P
4 reactions and 4 genes.
The model assigns no subsystems; reactions are grouped by the KEGG pathway of their KEGG reaction, so a group may be only a fragment of its pathway. Arrows are two-way because the pipeline did not curate directions.

1. R07603 (MNXR60447_i), EC 1.2.4.4
   2 H(+) + (S)-3-methyl-2-oxovalerate + Thiamine diphosphate <=> CO(2) + 2-Methyl-1-hydroxybutyl-TPP  (intracellular)
   Genes: HFMG08NCA_3555

2. R07604 (MNXR60448_i), EC 1.2.4.4
   H(+) + [Dihydrolipoyllysine-residue (2-methylpropanoyl)transferase] S-(2-methylbutanoyl)dihydrolipoyllysine + Thiamine diphosphate <=> 2-Methyl-1-hydroxybutyl-TPP + Enzyme N6-(lipoyl)lysine  (intracellular)
   Genes: HFMG08NCA_3555

3. enzyme N6-(dihydrolipoyl)lysine:NAD+ oxidoreductase (MNXR60456_i), EC 1.8.1.4
   H(+) + NADH(2-) + Enzyme N6-(lipoyl)lysine <=> dihydrolipoylprotein + NAD(+)  (intracellular)
   Genes: HFMG08NCA_3555 or HFMG08NCA_3559 or HFMG08NCA_3565 or HFMG08NCA_3571

4. (S)-2-methylbutanoyl-CoA:enzyme N6-(dihydrolipoyl)lysine S-(2-methylbutanoyl)transferase (MNXR59455_i), EC 2.3.1.168
   dihydrolipoylprotein + 2-methylbutanoyl-CoA <=> CoA + [Dihydrolipoyllysine-residue (2-methylpropanoyl)transferase] S-(2-methylbutanoyl)dihydrolipoyllysine  (intracellular)
   Genes: HFMG08NCA_3555